One subsystem of AGORA2 Enterococcus faecalis B1505, a genome-scale metabolic model of Enterococcus faecalis B1505, version 2.01: 8 reactions and 13 genes.

1. galactose-6-phosphate isomerase, EC 5.3.1.26
   6-Phospho-D-galactose <=> D-Tagatose 6-phosphate  (cytosol)
   Genes: S95_RS12990 or S95_RS12985
   MetaNetX MNXR55526

2. b-galactosidase, EC 3.2.1.23
   H2O + Lactose => D-Galactose + D-glucose  (cytosol)
   Genes: S95_RS12850
   MetaNetX MNXR93705

3. Galactokinase, EC 2.7.1.6
   ATP + D-Galactose => ADP + D-galactopyranose 1-phosphate + H+  (cytosol)
   Genes: S95_RS09320
   MetaNetX MNXR32659

4. Galactose-1-Phosphate Uridylyltransferase, EC 2.7.7.10, 2.7.7.64
   D-galactopyranose 1-phosphate + H+ + UTP <=> Diphosphate + UDP-D-galactose(2-)  (cytosol)
   Genes: S95_RS16740 or S95_RS09330
   Rhea 14212; KEGG R00502; MetaNetX MNXR100014

5. UDPglucose 4-Epimerase, EC 5.1.3.2
   UDPglucose <=> UDP-D-galactose(2-)  (cytosol)
   Genes: S95_RS16745 or S95_RS14275 or S95_RS07220 or S95_RS09325
   KEGG R00291; MetaNetX MNXR105057

6. UDPglucose-Hexose-1-Phosphate Uridylyltransferase, EC 2.7.7.12
   D-galactopyranose 1-phosphate + UDPglucose <=> D-Glucose 1-phosphate + UDP-D-galactose(2-)  (cytosol)
   KEGG R00955; MetaNetX MNXR105090

7. UTP-Glucose-1-Phosphate Uridylyltransferase, EC 2.7.7.9
   D-Glucose 1-phosphate + H+ + UTP <=> Diphosphate + UDPglucose  (cytosol)
   Genes: S95_RS12575
   MetaNetX MNXR69105

8. Tagatose-bisphosphate aldolase, EC 4.1.2.40
   D-Tagatose 1,6-biphosphate <=> Dihydroxyacetone phosphate + Glyceraldehyde 3-phosphate  (cytosol)
   Genes: S95_RS12860 or S95_RS07470
   MetaNetX MNXR51075

Subsystem: Galactose metabolism